One subsystem of AGORA2 Citrobacter amalonaticus Y19, a genome-scale metabolic model of Citrobacter amalonaticus Y19, version 2.01: 13 reactions and 14 genes.

reaction | equation | compartment | EC | gene rule | PMID
adenylsuccinate lyase | N6-(1,2-Dicarboxyethyl)-AMP <=> AMP + Fumarate | cytosol | 4.3.2.2 | (g.240294.CDS.4562 or g.240294.CDS.1475) or (g.240294.CDS.4562 or g.240294.CDS.1475) | -
adenylosuccinate lyase | (S)-2-[5-Amino-1-(5-phospho-D-ribosyl)imidazole-4-carboxamido]succinate <=> 5-Amino-1-(5-Phospho-D-ribosyl)imidazole-4-carboxamide + Fumarate | cytosol | 4.3.2.2 | (g.240294.CDS.1475 or g.240294.CDS.4562) or (g.240294.CDS.1475 or g.240294.CDS.4562) | -
Phosphoribosylaminoimidazolecarboxamide Formyltransferase | 10-Formyltetrahydrofolate + 5-Amino-1-(5-Phospho-D-ribosyl)imidazole-4-carboxamide <=> 5-Formamido-1-(5-phospho-D-ribosyl)imidazole-4-carboxamide + 5,6,7,8-Tetrahydrofolate | cytosol | 2.1.2.3 | g.240294.CDS.4496 and g.240294.CDS.4496 | -
IMP Cyclohydrolase | H2O + IMP <=> 5-Formamido-1-(5-phospho-D-ribosyl)imidazole-4-carboxamide | cytosol | 2.1.2.3, 3.5.4.10 | g.240294.CDS.4496 and g.240294.CDS.4496 | -
Glutamine Phosphoribosyldiphosphate Amidotransferase | L-glutamine + H2O + 5-Phospho-alpha-D-ribose 1-diphosphate => L-glutamate + Diphosphate + 5-Phospho-beta-D-ribosylamine | cytosol | 2.4.2.14 | g.240294.CDS.2016 or g.240294.CDS.3193 | -
phosphoribosylglycinamide synthetase | ATP + Glycine + 5-Phospho-beta-D-ribosylamine => ADP + N1-(5-Phospho-D-ribosyl)glycinamide + H+ + phosphate | cytosol | 6.3.4.13 | g.240294.CDS.4388 | -
phosphoribosylglycinamide formyltransferase, irreversible | 10-Formyltetrahydrofolate + N1-(5-Phospho-D-ribosyl)glycinamide => N2-Formyl-N1-(5-phospho-D-ribosyl)glycinamide + H+ + 5,6,7,8-Tetrahydrofolate | cytosol | 2.1.2.2 | g.240294.CDS.1669 or g.240294.CDS.1669 | -
Phosphoribosylformylglycinamidine Synthase | ATP + N2-Formyl-N1-(5-phospho-D-ribosyl)glycinamide + L-glutamine + H2O => ADP + 2-(Formamido)-N1-(5-phospho-D-ribosyl)acetamidine + L-glutamate + H+ + phosphate | cytosol | 6.3.5.3 | g.240294.CDS.1688 and unknown gene and g.240294.CDS.1688 | -
phosphoribosylaminoimidazole synthase | ATP + 2-(Formamido)-N1-(5-phospho-D-ribosyl)acetamidine => ADP + 5-amino-1-(5-phospho-D-ribosyl)imidazole + 2 H+ + phosphate | cytosol | 6.3.3.1 | g.240294.CDS.1340 or g.240294.CDS.1340 | -
Phosphoribosylaminoimidazole carboxylase | 5-amino-1-(5-phospho-D-ribosyl)imidazole + ATP + Bicarbonate => 5-amino-1-(5-phospho-D-ribosyl)imidazole-4-carboxylate + ADP + H+ + phosphate | cytosol | 4.1.1.21 | g.240294.CDS.1596 and g.240294.CDS.1044 | -
phosphoribosylaminoimidazolesuccinocarboxamide synthase | 5-amino-1-(5-phospho-D-ribosyl)imidazole-4-carboxylate + L-aspartate + ATP => (S)-2-[5-Amino-1-(5-phospho-D-ribosyl)imidazole-4-carboxamido]succinate + ADP + H+ + phosphate | cytosol | 6.3.2.6 | g.240294.CDS.1461 or g.240294.CDS.1340 | -
GAR transformylase-T | ATP + Formate + N1-(5-Phospho-D-ribosyl)glycinamide => ADP + N2-Formyl-N1-(5-phospho-D-ribosyl)glycinamide + H+ + phosphate | cytosol | 2.1.2.- | g.240294.CDS.1296 | -
Insosine Kinase | ATP + Inosine => ADP + H+ + IMP | cytosol | 2.7.1.73 | g.240294.CDS.1573 | -

Subsystem: Purine synthesis